ATP-driven transport in an organism or community that the file does not name
Subsystem of SRR9222406.asm1 (Gibbons-Lab/2021_microbiome_course_data), a genome-scale metabolic model of an organism or community that the file does not name. It holds 12 reactions and 16 genes.
The model file names no subsystems; reactions are grouped by the subsystem or pathway that their identifiers have in BiGG, VMH, KEGG or MetaCyc, so a group may be only a fragment of its pathway.

1. L-arginine transport via ABC system (ARGabc), EC 3.6.3.21
   L-Arginine [extracellular space] + ATP [cytosol] + H2O [cytosol] => ADP [cytosol] + L-Arginine [cytosol] + H+ [cytosol] + Phosphate [cytosol]
   Genes: k141_439_23 or k141_48_4 or k141_779_1 or k141_779_2 or k141_96_4 or (k141_439_23 and k141_48_4 and k141_779_1) or (k141_439_23 and k141_48_4 and k141_779_3)

2. L-asparagine transport via ABC system (ASNabc)
   L-Asparagine [extracellular space] + ATP [cytosol] + H2O [cytosol] => ADP [cytosol] + L-Asparagine [cytosol] + H+ [cytosol] + Phosphate [cytosol]
   Genes: k141_439_23 or k141_48_4 or k141_779_1 or k141_779_2 or k141_96_4

3. Glycine transport via ABC system (GLYabc)
   ATP [cytosol] + Glycine [extracellular space] + H2O [cytosol] => ADP [cytosol] + Glycine [cytosol] + H+ [cytosol] + Phosphate [cytosol]
   Genes: k141_439_23 or k141_48_4 or k141_779_1 or k141_779_2 or k141_96_4

4. L-lysine transport via ABC system (LYSabc), EC 3.6.3.21
   ATP [cytosol] + H2O [cytosol] + L-Lysine [extracellular space] => ADP [cytosol] + H+ [cytosol] + L-Lysine [cytosol] + Phosphate [cytosol]
   Genes: k141_439_23 or k141_48_4 or k141_779_1 or k141_779_2 or k141_96_4

5. NAabc
   ATP [cytosol] + H2O [cytosol] + Sodium [extracellular space] => ADP [cytosol] + H+ [cytosol] + Sodium [cytosol] + Phosphate [cytosol]
   Genes: k141_648_153

6. NO3abc
   ATP [cytosol] + H2O [cytosol] + Nitrate [extracellular space] => ADP [cytosol] + H+ [cytosol] + Nitrate [cytosol] + Phosphate [cytosol]
   Genes: k141_330_81 or k141_496_13 or k141_750_30

7. PHEabc
   ATP [cytosol] + H2O [cytosol] + L-Phenylalanine [extracellular space] => ADP [cytosol] + H+ [cytosol] + L-Phenylalanine [cytosol] + Phosphate [cytosol]
   Genes: k141_439_23 or k141_48_4 or k141_779_1 or k141_779_2 or k141_96_4

8. Raffinose transport via ABC system (import) (RAFFabc)
   ATP [cytosol] + H2O [cytosol] + Raffinose [extracellular space] => ADP [cytosol] + H+ [cytosol] + Phosphate [cytosol] + Raffinose [cytosol]
   Genes: k141_74_31 and k141_74_32

9. L-serine transport via ABC system (SERabc)
   ATP [cytosol] + H2O [cytosol] + L-Serine [extracellular space] => ADP [cytosol] + H+ [cytosol] + Phosphate [cytosol] + L-Serine [cytosol]
   Genes: k141_439_23 or k141_48_4 or k141_779_1 or k141_779_2 or k141_96_4

10. L-threonine transport via ABC system (THRabc)
   ATP [cytosol] + H2O [cytosol] + L-Threonine [extracellular space] => ADP [cytosol] + H+ [cytosol] + Phosphate [cytosol] + L-Threonine [cytosol]
   Genes: k141_439_23 or k141_48_4 or k141_779_1 or k141_779_2 or k141_96_4 or (k141_182_123 and k141_182_124 and k141_182_125 and k141_182_126)

11. TRPabc
   ATP [cytosol] + H2O [cytosol] + L-Tryptophan [extracellular space] => ADP [cytosol] + H+ [cytosol] + Phosphate [cytosol] + L-Tryptophan [cytosol]
   Genes: k141_439_23 or k141_48_4 or k141_779_1 or k141_779_2 or k141_96_4

12. TYRabc
   ATP [cytosol] + H2O [cytosol] + L-Tyrosine [extracellular space] => ADP [cytosol] + H+ [cytosol] + Phosphate [cytosol] + L-Tyrosine [cytosol]
   Genes: k141_439_23 or k141_48_4 or k141_779_1 or k141_779_2 or k141_96_4